One subsystem of Lachnobacterium_bovis_C6A12_[LacbovC6A12_FD]-draft (thh32/MiMiC2), a genome-scale metabolic model of Lachnobacterium bovis C6A12: 33 reactions.

- ATP + CoA + Butyrate → PPi + H+ + AMP + Butyryl-CoA in the cytosol. Butanoate:CoA ligase (AMP-forming) (EC 6.2.1.3), no gene assigned. KEGG R01176; MetaNetX MNXR106852.
- ATP + CoA + Palmitate → PPi + H+ + AMP + Palmitoyl-CoA in the cytosol. Palmitate:CoA ligase (AMP-forming) (EC 6.2.1.3), no gene assigned. KEGG R01280; MetaNetX MNXR99153.
- ATP + CoA + fa1 → PPi + AMP + fa1coa in the cytosol. FACOAL140(ISO) (EC 6.2.1.3), no gene assigned.
- ATP + CoA + fa4 → PPi + AMP + fa4coa in the cytosol. FACOAL150(anteiso) (EC 6.2.1.3), no gene assigned.
- ATP + CoA + fa3 → PPi + AMP + fa3coa in the cytosol. FACOAL150(ISO) (EC 6.2.1.3), no gene assigned.
- ATP + CoA + fa6 → PPi + AMP + fa6coa in the cytosol. FACOAL160(ISO) (EC 6.2.1.3), no gene assigned.
- ATP + CoA + fa12 → PPi + AMP + fa12coa in the cytosol. FACOAL170(anteiso) (EC 6.2.1.3), no gene assigned.
- ATP + CoA + fa11 → PPi + AMP + fa11coa in the cytosol. FACOAL170(ISO) (EC 6.2.1.3), no gene assigned.
- ATP + CoA + Myristic acid → PPi + H+ + AMP + Myristoyl-CoA in the cytosol. acyl-coenzyme A ligase (EC 6.2.1.3), no gene assigned.
- ATP [cytosol] + CoA [cytosol] + H+ [extracellular space] + Decanoate [extracellular space] → PPi [cytosol] + 2 H+ [cytosol] + AMP [cytosol] + Decanoyl-CoA [cytosol]. fatty-acid-CoA ligase (decanoate transport via vectoral Co-A coupling) (EC 6.2.1.3), no gene assigned.
- ATP [cytosol] + CoA [cytosol] + H+ [extracellular space] + ddca [extracellular space] → PPi [cytosol] + 2 H+ [cytosol] + AMP [cytosol] + Lauroyl-CoA [cytosol]. fatty-acid-CoA ligase (dodecanoate transport via vectoral Co-A coupling) (EC 6.2.1.3), no gene assigned.
- ATP [cytosol] + CoA [cytosol] + H+ [extracellular space] + Myristic acid [extracellular space] → PPi [cytosol] + 2 H+ [cytosol] + AMP [cytosol] + Myristoyl-CoA [cytosol]. fatty-acid-CoA ligase (tetradecanoate transport via vectoral Co-A coupling) (EC 6.2.1.3), no gene assigned.
- ATP [cytosol] + CoA [cytosol] + H+ [extracellular space] + tetradecenoate [extracellular space] → PPi [cytosol] + H+ [cytosol] + AMP [cytosol] + Tetradecenoyl-CoA [cytosol]. fatty-acid-CoA ligase (tetradecenoate transport via vectoral Co-A coupling) (EC 6.2.1.3), no gene assigned.
- ATP [cytosol] + CoA [cytosol] + H+ [extracellular space] + Palmitate [extracellular space] → PPi [cytosol] + 2 H+ [cytosol] + AMP [cytosol] + Palmitoyl-CoA [cytosol]. fatty-acid-CoA ligase (hexadecanoate transport via vectoral Co-A coupling) (EC 6.2.1.3), no gene assigned.
- ATP [cytosol] + CoA [cytosol] + H+ [extracellular space] + hexadecenoate [extracellular space] → PPi [cytosol] + H+ [cytosol] + AMP [cytosol] + Hexadecenoyl-CoA [cytosol]. fatty-acid-CoA ligase (hexadecenoate transport via vectoral Co-A coupling) (EC 6.2.1.3), no gene assigned.
- ATP [cytosol] + CoA [cytosol] + H+ [extracellular space] + ocdca [extracellular space] → PPi [cytosol] + 2 H+ [cytosol] + AMP [cytosol] + strcoa [cytosol]. fatty-acid-CoA ligase (octadecanoate transport via vectoral Co-A coupling) (EC 6.2.1.3), no gene assigned.
- ATP [cytosol] + CoA [cytosol] + H+ [extracellular space] + octadecenoate [extracellular space] → PPi [cytosol] + H+ [cytosol] + AMP [cytosol] + Octadecenoyl-CoA [cytosol]. fatty-acid-CoA ligase (octadecenoate transport via vectoral Co-A coupling) (EC 6.2.1.3), no gene assigned.
- ATP [cytosol] + CoA [cytosol] + H+ [extracellular space] + Hexanoate [extracellular space] → PPi [cytosol] + 2 H+ [cytosol] + AMP [cytosol] + Hexanoyl-CoA [cytosol]. fatty-acid-CoA ligase (hexanoate transport via vectoral Co-A coupling) (EC 6.2.1.3), no gene assigned.
- ATP [cytosol] + CoA [cytosol] + H+ [extracellular space] + octanoate [extracellular space] → PPi [cytosol] + 2 H+ [cytosol] + AMP [cytosol] + Octanoyl-CoA [cytosol]. fatty-acid-CoA ligase (octanoate transport via vectoral Co-A coupling) (EC 6.2.1.3), no gene assigned.
- ATP + CoA + octanoate → PPi + H+ + AMP + Octanoyl-CoA in the cytosol. octanoyl-CoA ligase (EC 6.2.1.3), no gene assigned. MetaNetX MNXR99205.
- ATP + CoA + octadecynoate → PPi + AMP + Octadecynoyl-CoA in the cytosol. fatty-acid--CoA ligase (octadecynoate) (EC 6.2.1.3), no gene assigned.
- ATP + CoA + ocdca → PPi + H+ + AMP + strcoa in the cytosol. acyl-coenzyme A ligase (EC 6.2.1.3), no gene assigned. MetaNetX MNXR99164.
- ATP + CoA + ddca → PPi + H+ + AMP + Lauroyl-CoA in the cytosol. acyl-coenzyme A ligase (EC 6.2.1.3), no gene assigned. MetaNetX MNXR120051.
- ATP + CoA + Decanoate → PPi + H+ + AMP + Decanoyl-CoA in the cytosol. fatty-acid--CoA ligase (decanoate), peroxisomal (EC 6.2.1.3), no gene assigned. MetaNetX MNXR118203.
- ATP + CoA + Fatty acid (Iso-C16:1) ⇌ PPi + H+ + AMP + Iso-C16:1 CoA in the cytosol. fatty-acid--CoA ligase (Iso-C16:1) (EC 6.2.1.3), no gene assigned.
- ATP + CoA + Fatty acid (Anteiso-C17:1) ⇌ PPi + H+ + AMP + Anteiso-C17:1 CoA in the cytosol. fatty-acid--CoA ligase (anteiso-C17:1) (EC 6.2.1.3), no gene assigned.
- ATP + CoA + Fatty acid (Iso-C17:1) ⇌ PPi + H+ + AMP + Iso-C17:1 CoA in the cytosol. fatty-acid--CoA ligase (Iso-C17:1) (EC 6.2.1.3), no gene assigned.
- ATP + CoA + fa1 → PPi + AMP + Iso-C14:0 CoA in the cytosol. fatty-acid--CoA ligase (Iso-C14:0) (EC 6.2.1.3), no gene assigned.
- ATP + CoA + fa4 → PPi + AMP + Anteiso-C15:0 CoA in the cytosol. fatty-acid--CoA ligase (anteiso-C15:0) (EC 6.2.1.3), no gene assigned.
- ATP + CoA + fa3 → PPi + AMP + Iso-C15:0 CoA in the cytosol. fatty-acid--CoA ligase (Iso-C15:0) (EC 6.2.1.3), no gene assigned.
- ATP + CoA + fa6 → PPi + AMP + Iso-C16:0 CoA in the cytosol. fatty-acid--CoA ligase (Iso-C16:0) (EC 6.2.1.3), no gene assigned.
- ATP + CoA + fa11 → PPi + AMP + Iso-C17:0 CoA in the cytosol. fatty-acid--CoA ligase (Iso-C17:0) (EC 6.2.1.3), no gene assigned.
- ATP + CoA + Oleate → PPi + H+ + AMP + cis-octadec-9-enoyl-coa in the cytosol. acyl coa transferase (c18:1(c9)) (EC 6.2.1.3), no gene assigned. MetaNetX MNXR122919.

Subsystem: gamma-linolenate biosynthesis II (animals)